# Cardiolipin Biosynthesis CL(8:0/12:0/i-17:0/18:2(9Z,11Z)) (SMP0305332)

Organism: Mus musculus
Category: Metabolite Pathway / Metabolic

## Summary
Cardiolipin (CL) is an important component of the inner mitochondrial membrane where it constitutes about 20% of the total lipid composition. It is essential for the optimal function of numerous enzymes that are involved in mitochondrial energy metabolism (Wikipedia). Cardiolipin biosynthesis occurs mainly in the mitochondria, but there also exists an alternative synthesis route for CDP-diacylglycerol that takes place in the endoplasmic reticulum. This second route may supplement this pathway. All membrane-localized enzymes are coloured dark green in the image. First, dihydroxyacetone phosphate (or glycerone phosphate) from glycolysis is used by the cytosolic enzyme glycerol-3-phosphate dehydrogenase [NAD(+)] to synthesize sn-glycerol 3-phosphate. Second, the mitochondrial outer membrane enzyme glycerol-3-phosphate acyltransferase esterifies an acyl-group to the sn-1 position of sn-glycerol 3-phosphate to form 1-acyl-sn-glycerol 3-phosphate (lysophosphatidic acid or LPA). Third, the enzyme 1-acyl-sn-glycerol-3-phosphate acyltransferase converts LPA into phosphatidic acid (PA or 1,2-diacyl-sn-glycerol 3-phosphate) by esterifying an acyl-group to the sn-2 position of the glycerol backbone. PA is then transferred to the inner mitochondrial membrane to continue cardiolipin synthesis. Fourth, magnesium-dependent phosphatidate cytidylyltransferase catalyzes the conversion of PA into CDP-diacylglycerol. Fifth, CDP-diacylglycerol--glycerol-3-phosphate 3-phosphatidyltransferase synthesizes phosphatidylglycerophosphate (PGP). Sixth, phosphatidylglycerophosphatase and protein-tyrosine phosphatase dephosphorylates PGP to form phosphatidylglycerol (PG). Last, cardiolipin synthase catalyzes the synthesis of cardiolipin by transferring a phosphatidyl group from a second CDP-diacylglycerol to PG. It requires a divalent metal cation cofactor.

## References
PMID 3027100, PMID 3755721, PMID 3015943, PMID 1721057, PMID 16682971, PMID 16141072